One subsystem of The Consensus Genome-Scale Metabolic Model of Yeast (hongzhonglu/digital_cell_course), a genome-scale metabolic model of Saccharomyces cerevisiae S288C: 11 reactions.

1. GDP transport
   GDP [Golgi] ⇌ GDP [cytoplasm]

2. H+ diffusion
   H+ [cytoplasm] ⇌ H+ [Golgi]

3. water diffusion
   H2O [cytoplasm] ⇌ H2O [Golgi]

4. ceramide transport
   ceramide backbone [Golgi] → ceramide backbone [cytoplasm]
   Note: pseudo-reaction part of the SLIMEr formalism (PR #112); units in mg/gDWh

5. inositol phosphomannosylinositol phosphoceramide transport
   inositol phosphomannosylinositol phosphoceramide backbone [Golgi] → inositol phosphomannosylinositol phosphoceramide backbone [cytoplasm]
   Note: pseudo-reaction part of the SLIMEr formalism (PR #112); units in mg/gDWh

6. inositol-P-ceramide transport
   inositol-P-ceramide backbone [Golgi] → inositol-P-ceramide backbone [cytoplasm]
   Note: pseudo-reaction part of the SLIMEr formalism (PR #112); units in mg/gDWh

7. mannosylinositol phosphorylceramide transport
   mannosylinositol phosphorylceramide backbone [Golgi] → mannosylinositol phosphorylceramide backbone [cytoplasm]
   Note: pseudo-reaction part of the SLIMEr formalism (PR #112); units in mg/gDWh

8. phosphate transport
   phosphate [cytoplasm] ⇌ phosphate [Golgi]
   Note: added after Gapfilling (PR #185); rhea:32823; unknown transporter

9. UDP transport
   UDP [cytoplasm] ⇌ UDP [Golgi]
   Note: added after Gapfilling (PR #185); unknown transporter

10. UMP transport
   UMP [cytoplasm] ⇌ UMP [Golgi]
   Note: added after Gapfilling (PR #185); rhea:27926; unknown transporter

11. UDP-N-acetyl-alpha-D-glucosamine transport
   UDP-N-acetyl-alpha-D-glucosamine [cytoplasm] ⇌ UDP-N-acetyl-alpha-D-glucosamine [Golgi]
   Note: added after Gapfilling (PR #185); seed:rxn09342; unknown transporter

Subsystem: Transport [c, g]